Pathway: Metabolic pathways - Agromyces badenianii (part 1 of 6)
KEGG pathway agm01100
Organism: Agromyces badenianii (Prokaryotes > Bacteria > Actinomycetota > Agromyces)
The steps and any description are KEGG's general ones. This genome's genes are matched to them by orthology.
Only part of this genome's gene assignments is listed here.
Class: Pathway map

[Citrate cycle (TCA cycle, Krebs cycle) (module M00009, complete in this genome)]
(1) Acetyl-CoA + Oxaloacetate <=> Citrate. Citrate + CoA <=> Acetyl-CoA + H2O + Oxaloacetate (R00351, EC 2.3.3.5). Catalysed by 2-methylcitrate synthase: DCE93_00810.
(2) Citrate <=> Isocitrate. Citrate <=> cis-Aconitate + H2O (R01325, EC 4.2.1.3). Catalysed by aconitate hydratase: acnA (DCE93_08405). Then: Isocitrate <=> cis-Aconitate + H2O (R01900, EC 4.2.1.3). Catalysed by aconitate hydratase: acnA. Alternatively: Citrate <=> Isocitrate (R01324, EC 4.2.1.3). Catalysed by aconitate hydratase: acnA.
(3) Isocitrate <=> 2-Oxoglutarate. Isocitrate + NADP+ <=> Oxalosuccinate + NADPH + H+ (R01899, EC 1.1.1.42). Catalysed by isocitrate dehydrogenase: DCE93_11080. Then: Oxalosuccinate <=> 2-Oxoglutarate + CO2 (R00268, EC 1.1.1.42). Catalysed by isocitrate dehydrogenase: DCE93_11080. Alternatively: Isocitrate + NADP+ <=> 2-Oxoglutarate + CO2 + NADPH + H+ (R00267, EC 1.1.1.42). Catalysed by isocitrate dehydrogenase: DCE93_11080.
(4) 2-Oxoglutarate + Enzyme N6-(lipoyl)lysine => [Dihydrolipoyllysine-residue succinyltransferase] S-succinyldihydrolipoyllysine. 2-Oxoglutarate + Thiamin diphosphate <=> 3-Carboxy-1-hydroxypropyl-ThPP + CO2 (R00621, EC 1.2.4.2). Catalysed by multifunctional 2-oxoglutarate metabolism enzyme: kgd (DCE93_04535). Then: 3-Carboxy-1-hydroxypropyl-ThPP + Enzyme N6-(lipoyl)lysine <=> [Dihydrolipoyllysine-residue succinyltransferase] S-succinyldihydrolipoyllysine + Thiamin diphosphate (R03316, EC 1.2.4.2). Catalysed by multifunctional 2-oxoglutarate metabolism enzyme: kgd. Alternatively: 2-Oxoglutarate + Enzyme N6-(lipoyl)lysine <=> [Dihydrolipoyllysine-residue succinyltransferase] S-succinyldihydrolipoyllysine + CO2 (R01700, EC 1.2.4.2). Catalysed by multifunctional 2-oxoglutarate metabolism enzyme: kgd.
(5) [Dihydrolipoyllysine-residue succinyltransferase] S-succinyldihydrolipoyllysine => Succinyl-CoA + Enzyme N6-(dihydrolipoyl)lysine. Succinyl-CoA + Enzyme N6-(dihydrolipoyl)lysine <=> CoA + [Dihydrolipoyllysine-residue succinyltransferase] S-succinyldihydrolipoyllysine (R02570, EC 2.3.1.61). Catalysed by multifunctional 2-oxoglutarate metabolism enzyme: kgd.
(6) Enzyme N6-(dihydrolipoyl)lysine <=> Enzyme N6-(lipoyl)lysine. Enzyme N6-(dihydrolipoyl)lysine + NAD+ <=> Enzyme N6-(lipoyl)lysine + NADH + H+ (R07618, EC 1.8.1.4). Catalysed by dihydrolipoyl dehydrogenase: lpdA (DCE93_07195), lpdA (DCE93_13425).
(7) Succinyl-CoA <=> Succinate. ATP + Succinate + CoA <=> ADP + Orthophosphate + Succinyl-CoA (R00405, EC 6.2.1.5). Catalysed by succinyl-CoA synthetase alpha subunit: DCE93_11155; succinyl-CoA synthetase beta subunit: DCE93_11160.
(8) Succinate <=> Fumarate. Quinone + Succinate <=> Hydroquinone + Fumarate (R02164, EC 1.3.5.1). Catalysed by succinate dehydrogenase flavoprotein subunit: DCE93_02480, DCE93_09990; succinate dehydrogenase iron-sulfur subunit: DCE93_09995; succinate dehydrogenase cytochrome b subunit: sdhC (DCE93_09980); succinate dehydrogenase membrane anchor subunit: DCE93_09985.
(9) Fumarate <=> (S)-Malate. (S)-Malate <=> Fumarate + H2O (R01082, EC 4.2.1.2). Catalysed by fumarate hydratase, class II: aspA (DCE93_03860).
(10) (S)-Malate <=> Oxaloacetate. (S)-Malate + NAD+ <=> Oxaloacetate + NADH + H+ (R00342, EC 1.1.1.37). Catalysed by malate dehydrogenase: DCE93_12210. Alternatively: (S)-Malate + Quinone <=> Oxaloacetate + Hydroquinone (R00361, EC 1.1.5.4). Catalysed by malate dehydrogenase (quinone): DCE93_10405.

[Pentose phosphate pathway (Pentose phosphate cycle) (module M00004, complete in this genome)]
(1) beta-D-Glucose 6-phosphate <=> D-Glucono-1,5-lactone 6-phosphate. beta-D-Glucose 6-phosphate + NADP+ <=> D-Glucono-1,5-lactone 6-phosphate + NADPH + H+ (R02736, EC 1.1.1.363, 1.1.1.49). Catalysed by glucose-6-phosphate 1-dehydrogenase: DCE93_07895. Alternatively: beta-D-Glucose 6-phosphate + NAD+ <=> D-Glucono-1,5-lactone 6-phosphate + NADH + H+ (R10907, EC 1.1.1.363). Catalysed by glucose-6-phosphate 1-dehydrogenase: DCE93_07895.
(2) D-Glucono-1,5-lactone 6-phosphate <=> 6-Phospho-D-gluconate. D-Glucono-1,5-lactone 6-phosphate + H2O <=> 6-Phospho-D-gluconate (R02035, EC 3.1.1.31). Catalysed by 6-phosphogluconolactonase: pgl (DCE93_07905); 6-phosphogluconolactonase: DCE93_03210.
(3) 6-Phospho-D-gluconate <=> D-Ribulose 5-phosphate. 6-Phospho-D-gluconate + NADP+ <=> D-Ribulose 5-phosphate + CO2 + NADPH + H+ (R01528, EC 1.1.1.44). Catalysed by 6-phosphogluconate dehydrogenase: DCE93_03675. Alternatively: 6-Phospho-D-gluconate + NAD+ <=> D-Ribulose 5-phosphate + CO2 + NADH + H+ (R10221, EC 1.1.1.343). Catalysed by 6-phosphogluconate dehydrogenase: DCE93_03675.
(4) D-Ribulose 5-phosphate <=> D-Xylulose 5-phosphate (R01529, EC 5.1.3.1). Catalysed by ribulose-phosphate 3-epimerase: rpe (DCE93_08070).
(5) From the product of step 3: D-Ribulose 5-phosphate <=> D-Ribose 5-phosphate. D-Ribose 5-phosphate <=> D-Ribulose 5-phosphate (R01056, EC 5.3.1.6). Catalysed by ribose 5-phosphate isomerase B: DCE93_08540.
(6) D-Ribose 5-phosphate + D-Xylulose 5-phosphate <=> Sedoheptulose 7-phosphate + D-Glyceraldehyde 3-phosphate. Sedoheptulose 7-phosphate + D-Glyceraldehyde 3-phosphate <=> D-Ribose 5-phosphate + D-Xylulose 5-phosphate (R01641, EC 2.2.1.1). Catalysed by transketolase: DCE93_07880.
(7) Sedoheptulose 7-phosphate + D-Glyceraldehyde 3-phosphate <=> D-Erythrose 4-phosphate + D-Fructose 6-phosphate (R08575, EC 2.2.1.2). Catalysed by transaldolase: tal (DCE93_07885).
(8) D-Erythrose 4-phosphate + D-Xylulose 5-phosphate <=> D-Fructose 6-phosphate + D-Glyceraldehyde 3-phosphate. D-Fructose 6-phosphate + D-Glyceraldehyde 3-phosphate <=> D-Erythrose 4-phosphate + D-Xylulose 5-phosphate (R01067, EC 2.2.1.1). Catalysed by transketolase: DCE93_07880.
(9) D-Fructose 6-phosphate <=> alpha-D-Glucose 6-phosphate. alpha-D-Glucose 6-phosphate <=> D-Fructose 6-phosphate (R13199, EC 5.3.1.9). Catalysed by glucose-6-phosphate isomerase: DCE93_07890.
(10) alpha-D-Glucose 6-phosphate <=> beta-D-Glucose 6-phosphate (R02739, EC 5.3.1.9). Catalysed by glucose-6-phosphate isomerase: DCE93_07890.

[Valine/isoleucine biosynthesis, pyruvate => valine / 2-oxobutanoate => isoleucine (module M00019, complete in this genome)]
(1) Pyruvate <=> (S)-2-Acetolactate. (S)-2-Acetolactate + CO2 <=> 2 Pyruvate (R00226, EC 2.2.1.6). Catalysed by acetolactate synthase I/II/III large subunit: DCE93_09275, DCE93_10195; acetolactate synthase I/III small subunit: DCE93_09270.
(2) (S)-2-Acetolactate <=> 3-Hydroxy-3-methyl-2-oxobutanoic acid (R05071, EC 1.1.1.86). Catalysed by ketol-acid reductoisomerase: DCE93_09265.
(3) 3-Hydroxy-3-methyl-2-oxobutanoic acid => (R)-2,3-Dihydroxy-3-methylbutanoate. (R)-2,3-Dihydroxy-3-methylbutanoate + NADP+ <=> 3-Hydroxy-3-methyl-2-oxobutanoic acid + NADPH + H+ (R04440, EC 1.1.1.86). Catalysed by ketol-acid reductoisomerase: DCE93_09265.
- Alternative to steps 2-3: (S)-2-Acetolactate => (R)-2,3-Dihydroxy-3-methylbutanoate. (R)-2,3-Dihydroxy-3-methylbutanoate + NADP+ <=> (S)-2-Acetolactate + NADPH + H+ (R04439, EC 1.1.1.86). Catalysed by ketol-acid reductoisomerase: DCE93_09265.
(4) (R)-2,3-Dihydroxy-3-methylbutanoate <=> 3-Methyl-2-oxobutanoic acid. (R)-2,3-Dihydroxy-3-methylbutanoate <=> 3-Methyl-2-oxobutanoic acid + H2O (R04441, EC 4.2.1.9). Catalysed by dihydroxy-acid dehydratase: ilvD (DCE93_09280).
(5) 3-Methyl-2-oxobutanoic acid <=> L-Valine. L-Valine + 2-Oxoglutarate <=> 3-Methyl-2-oxobutanoic acid + L-Glutamate (R01214, EC 2.6.1.42). Catalysed by branched-chain amino acid aminotransferase: DCE93_09220.
(6) New starting compound: 2-Oxobutanoate <=> (S)-2-Aceto-2-hydroxybutanoate. Pyruvate + 2-Oxobutanoate <=> (S)-2-Aceto-2-hydroxybutanoate + CO2 (R08648, EC 2.2.1.6). Catalysed by acetolactate synthase I/II/III large subunit: DCE93_09275, DCE93_10195; acetolactate synthase I/III small subunit: DCE93_09270.
(7) (S)-2-Aceto-2-hydroxybutanoate <=> (R)-3-Hydroxy-3-methyl-2-oxopentanoate (R05069, EC 1.1.1.86). Catalysed by ketol-acid reductoisomerase: DCE93_09265.
(8) (R)-3-Hydroxy-3-methyl-2-oxopentanoate => (R)-2,3-Dihydroxy-3-methylpentanoate. (R)-2,3-Dihydroxy-3-methylpentanoate + NADP+ <=> (R)-3-Hydroxy-3-methyl-2-oxopentanoate + NADPH + H+ (R05068, EC 1.1.1.86). Catalysed by ketol-acid reductoisomerase: DCE93_09265.
(9) (R)-2,3-Dihydroxy-3-methylpentanoate <=> (S)-3-Methyl-2-oxopentanoic acid. (R)-2,3-Dihydroxy-3-methylpentanoate <=> (S)-3-Methyl-2-oxopentanoic acid + H2O (R05070, EC 4.2.1.9). Catalysed by dihydroxy-acid dehydratase: ilvD.
(10) (S)-3-Methyl-2-oxopentanoic acid <=> L-Isoleucine. L-Isoleucine + 2-Oxoglutarate <=> (S)-3-Methyl-2-oxopentanoic acid + L-Glutamate (R02199, EC 2.6.1.42). Catalysed by branched-chain amino acid aminotransferase: DCE93_09220.

[De novo purine biosynthesis, PRPP + glutamine => IMP (module M00048, complete in this genome)]
(1) 5-Phospho-alpha-D-ribose 1-diphosphate + L-Glutamine <=> 5-Phosphoribosylamine. 5-Phosphoribosylamine + Diphosphate + L-Glutamate <=> L-Glutamine + 5-Phospho-alpha-D-ribose 1-diphosphate + H2O (R01072, EC 2.4.2.14). Catalysed by amidophosphoribosyltransferase: DCE93_13235.
(2) 5-Phosphoribosylamine <=> 5'-Phosphoribosylglycinamide. ATP + 5-Phosphoribosylamine + Glycine <=> ADP + Orthophosphate + 5'-Phosphoribosylglycinamide (R04144, EC 6.3.4.13). Catalysed by phosphoribosylamine---glycine ligase: DCE93_13255.
(3) 5'-Phosphoribosylglycinamide <=> 5'-Phosphoribosyl-N-formylglycinamide. 10-Formyltetrahydrofolate + 5'-Phosphoribosylglycinamide <=> Tetrahydrofolate + 5'-Phosphoribosyl-N-formylglycinamide (R04325, EC 2.1.2.2). Catalysed by phosphoribosylglycinamide formyltransferase 1: DCE93_11130.
(4) 5'-Phosphoribosyl-N-formylglycinamide <=> 2-(Formamido)-N1-(5'-phosphoribosyl)acetamidine. ATP + 5'-Phosphoribosyl-N-formylglycinamide + L-Glutamine + H2O <=> ADP + Orthophosphate + 2-(Formamido)-N1-(5'-phosphoribosyl)acetamidine + L-Glutamate (R04463, EC 6.3.5.3). Catalysed by phosphoribosylformylglycinamidine synthase subunit PurS: purS (DCE93_13295); phosphoribosylformylglycinamidine synthase subunit PurQ / glutaminase: DCE93_13300; phosphoribosylformylglycinamidine synthase subunit PurL: DCE93_13345.
(5) 2-(Formamido)-N1-(5'-phosphoribosyl)acetamidine <=> Aminoimidazole ribotide. ATP + 2-(Formamido)-N1-(5'-phosphoribosyl)acetamidine <=> ADP + Orthophosphate + Aminoimidazole ribotide (R04208, EC 6.3.3.1). Catalysed by phosphoribosylformylglycinamidine cyclo-ligase: DCE93_13220.
(6) Aminoimidazole ribotide <=> 5-Carboxyamino-1-(5-phospho-D-ribosyl)imidazole. ATP + Aminoimidazole ribotide + HCO3- <=> ADP + Orthophosphate + 5-Carboxyamino-1-(5-phospho-D-ribosyl)imidazole (R07404, EC 6.3.4.18). Catalysed by 5-(carboxyamino)imidazole ribonucleotide synthase: DCE93_09835.
(7) 5-Carboxyamino-1-(5-phospho-D-ribosyl)imidazole <=> 1-(5-Phospho-D-ribosyl)-5-amino-4-imidazolecarboxylate (R07405, EC 5.4.99.18). Catalysed by 5-(carboxyamino)imidazole ribonucleotide mutase: purE (DCE93_09830).
(8) 1-(5-Phospho-D-ribosyl)-5-amino-4-imidazolecarboxylate <=> 1-(5'-Phosphoribosyl)-5-amino-4-(N-succinocarboxamide)-imidazole. ATP + 1-(5-Phospho-D-ribosyl)-5-amino-4-imidazolecarboxylate + L-Aspartate <=> ADP + Orthophosphate + 1-(5'-Phosphoribosyl)-5-amino-4-(N-succinocarboxamide)-imidazole (R04591, EC 6.3.2.6). Catalysed by phosphoribosylaminoimidazole-succinocarboxamide synthase: DCE93_13260.
(9) 1-(5'-Phosphoribosyl)-5-amino-4-(N-succinocarboxamide)-imidazole <=> 1-(5'-Phosphoribosyl)-5-amino-4-imidazolecarboxamide. 1-(5'-Phosphoribosyl)-5-amino-4-(N-succinocarboxamide)-imidazole <=> Fumarate + 1-(5'-Phosphoribosyl)-5-amino-4-imidazolecarboxamide (R04559, EC 4.3.2.2). Catalysed by adenylosuccinate lyase: DCE93_14190.
(10) 1-(5'-Phosphoribosyl)-5-amino-4-imidazolecarboxamide <=> 1-(5'-Phosphoribosyl)-5-formamido-4-imidazolecarboxamide. 10-Formyltetrahydrofolate + 1-(5'-Phosphoribosyl)-5-amino-4-imidazolecarboxamide <=> Tetrahydrofolate + 1-(5'-Phosphoribosyl)-5-formamido-4-imidazolecarboxamide (R04560, EC 2.1.2.3). Catalysed by phosphoribosylaminoimidazolecarboxamide formyltransferase / IMP cyclohydrolase: purH (DCE93_11125).
(11) 1-(5'-Phosphoribosyl)-5-formamido-4-imidazolecarboxamide <=> IMP. IMP + H2O <=> 1-(5'-Phosphoribosyl)-5-formamido-4-imidazolecarboxamide (R01127, EC 3.5.4.10). Catalysed by phosphoribosylaminoimidazolecarboxamide formyltransferase / IMP cyclohydrolase: purH.

[Glycolysis (Embden-Meyerhof pathway), glucose => pyruvate (module M00001, complete in this genome)]
(1) alpha-D-Glucose <=> alpha-D-Glucose 6-phosphate. ATP + alpha-D-Glucose <=> ADP + alpha-D-Glucose 6-phosphate (R01786, EC 2.7.1.2). Catalysed by glucokinase: DCE93_06300, DCE93_11010, DCE93_11045. Alternatively: Polyphosphate + alpha-D-Glucose <=> Polyphosphate + alpha-D-Glucose 6-phosphate (R02189, EC 2.7.1.63). Catalysed by polyphosphate glucokinase: DCE93_07130.
(2) alpha-D-Glucose 6-phosphate <=> D-Fructose 6-phosphate. Reaction R13199 (DCE93_07890), as in step 9 of module M00004.
(3) D-Fructose 6-phosphate <=> D-Fructose 1,6-bisphosphate. ATP + D-Fructose 6-phosphate <=> ADP + D-Fructose 1,6-bisphosphate (R00756, EC 2.7.1.11). Catalysed by ATP-dependent phosphofructokinase / diphosphate-dependent phosphofructokinase: DCE93_05255.
(4) D-Fructose 1,6-bisphosphate <=> Glycerone phosphate + D-Glyceraldehyde 3-phosphate (R01068, EC 4.1.2.13). Catalysed by fructose-bisphosphate aldolase, class II: DCE93_03895.
(5) Glycerone phosphate <=> D-Glyceraldehyde 3-phosphate. D-Glyceraldehyde 3-phosphate <=> Glycerone phosphate (R01015, EC 5.3.1.1). Catalysed by triosephosphate isomerase (TIM): DCE93_07920.
(6) D-Glyceraldehyde 3-phosphate <=> 3-Phospho-D-glyceroyl phosphate. D-Glyceraldehyde 3-phosphate + Orthophosphate + NAD+ <=> 3-Phospho-D-glyceroyl phosphate + NADH + H+ (R01061, EC 1.2.1.12). Catalysed by glyceraldehyde 3-phosphate dehydrogenase (phosphorylating): gap (DCE93_07930), DCE93_10185, gap (DCE93_12615).
(7) 3-Phospho-D-glyceroyl phosphate <=> 3-Phospho-D-glycerate. ATP + 3-Phospho-D-glycerate <=> ADP + 3-Phospho-D-glyceroyl phosphate (R01512, EC 2.7.2.3). Catalysed by phosphoglycerate kinase: pgk (DCE93_07925).
(8) 3-Phospho-D-glycerate <=> 2-Phospho-D-glycerate. 2-Phospho-D-glycerate <=> 3-Phospho-D-glycerate (R01518, EC 5.4.2.11). Catalysed by 2,3-bisphosphoglycerate-dependent phosphoglycerate mutase: DCE93_10830.
(9) 2-Phospho-D-glycerate <=> Phosphoenolpyruvate. 2-Phospho-D-glycerate <=> Phosphoenolpyruvate + H2O (R00658, EC 4.2.1.11). Catalysed by enolase 1/2/3: DCE93_03725.
(10) Phosphoenolpyruvate <=> Pyruvate. ATP + Pyruvate <=> ADP + Phosphoenolpyruvate (R00200, EC 2.7.1.40). Catalysed by pyruvate kinase: pyk (DCE93_08000).

[Histidine biosynthesis, PRPP => histidine (module M00026, complete in this genome)]
(1) 5-Phospho-alpha-D-ribose 1-diphosphate <=> 1-(5-Phospho-D-ribosyl)-ATP. 1-(5-Phospho-D-ribosyl)-ATP + Diphosphate <=> ATP + 5-Phospho-alpha-D-ribose 1-diphosphate (R01071, EC 2.4.2.17). Catalysed by ATP phosphoribosyltransferase: DCE93_08060.
(2) 1-(5-Phospho-D-ribosyl)-ATP <=> Phosphoribosyl-AMP. 1-(5-Phospho-D-ribosyl)-ATP + H2O <=> Phosphoribosyl-AMP + Diphosphate (R04035, EC 3.6.1.31). Catalysed by phosphoribosyl-ATP pyrophosphohydrolase: DCE93_08065.
(3) Phosphoribosyl-AMP <=> 5-(5-Phospho-D-ribosylaminoformimino)-1-(5-phosphoribosyl)-imidazole-4-carboxamide. Phosphoribosyl-AMP + H2O <=> 5-(5-Phospho-D-ribosylaminoformimino)-1-(5-phosphoribosyl)-imidazole-4-carboxamide (R04037, EC 3.5.4.19). Catalysed by phosphoribosyl-AMP cyclohydrolase: DCE93_08050.
(4) 5-(5-Phospho-D-ribosylaminoformimino)-1-(5-phosphoribosyl)-imidazole-4-carboxamide <=> N-(5'-Phospho-D-1'-ribulosylformimino)-5-amino-1-(5''-phospho-D-ribosyl)-4-imidazolecarboxamide (R04640, EC 5.3.1.16). Catalysed by phosphoribosyl isomerase A: DCE93_05770.
(5) N-(5'-Phospho-D-1'-ribulosylformimino)-5-amino-1-(5''-phospho-D-ribosyl)-4-imidazolecarboxamide <=> D-erythro-1-(Imidazol-4-yl)glycerol 3-phosphate. N-(5'-Phospho-D-1'-ribulosylformimino)-5-amino-1-(5''-phospho-D-ribosyl)-4-imidazolecarboxamide + L-Glutamine <=> D-erythro-1-(Imidazol-4-yl)glycerol 3-phosphate + 1-(5'-Phosphoribosyl)-5-amino-4-imidazolecarboxamide + L-Glutamate (R04558, EC 4.3.2.10). Catalysed by imidazole glycerol-phosphate synthase subunit HisF: DCE93_08055; imidazole glycerol-phosphate synthase subunit HisH: DCE93_05765.
(6) D-erythro-1-(Imidazol-4-yl)glycerol 3-phosphate <=> 3-(Imidazol-4-yl)-2-oxopropyl phosphate. D-erythro-1-(Imidazol-4-yl)glycerol 3-phosphate <=> 3-(Imidazol-4-yl)-2-oxopropyl phosphate + H2O (R03457, EC 4.2.1.19). Catalysed by imidazoleglycerol-phosphate dehydratase: DCE93_05760.
(7) 3-(Imidazol-4-yl)-2-oxopropyl phosphate <=> L-Histidinol phosphate. L-Histidinol phosphate + 2-Oxoglutarate <=> 3-(Imidazol-4-yl)-2-oxopropyl phosphate + L-Glutamate (R03243, EC 2.6.1.9). Catalysed by histidinol-phosphate aminotransferase: DCE93_05755, DCE93_14165.
(8) L-Histidinol phosphate <=> L-Histidinol. L-Histidinol phosphate + H2O <=> L-Histidinol + Orthophosphate (R03013, EC 3.1.3.15). Catalysed by histidinol-phosphatase: DCE93_09345.
(9) L-Histidinol <=> L-Histidinal. L-Histidinol + NAD+ <=> L-Histidinal + NADH + H+ (R03012, EC 1.1.1.23). Catalysed by histidinol dehydrogenase: hisD (DCE93_06440).
(10) L-Histidinal <=> L-Histidine. L-Histidinal + H2O + NAD+ <=> L-Histidine + NADH + H+ (R01163, EC 1.1.1.23). Catalysed by histidinol dehydrogenase: hisD.

[Lysine biosynthesis, succinyl-DAP pathway, aspartate => lysine (module M00016, complete in this genome)]
(1) L-Aspartate <=> 4-Phospho-L-aspartate. ATP + L-Aspartate <=> ADP + 4-Phospho-L-aspartate (R00480, EC 2.7.2.4). Catalysed by aspartate kinase: DCE93_10520.
(2) 4-Phospho-L-aspartate <=> L-Aspartate 4-semialdehyde. L-Aspartate 4-semialdehyde + Orthophosphate + NADP+ <=> 4-Phospho-L-aspartate + NADPH + H+ (R02291, EC 1.2.1.11). Catalysed by aspartate-semialdehyde dehydrogenase: DCE93_10515.
(3) L-Aspartate 4-semialdehyde <=> (2S,4S)-4-Hydroxy-2,3,4,5-tetrahydrodipicolinate. L-Aspartate 4-semialdehyde + Pyruvate <=> (2S,4S)-4-Hydroxy-2,3,4,5-tetrahydrodipicolinate + H2O (R10147, EC 4.3.3.7). Catalysed by 4-hydroxy-tetrahydrodipicolinate synthase: DCE93_05635.
(4) (2S,4S)-4-Hydroxy-2,3,4,5-tetrahydrodipicolinate <=> 2,3,4,5-Tetrahydrodipicolinate. 2,3,4,5-Tetrahydrodipicolinate + NAD+ + H2O <=> (2S,4S)-4-Hydroxy-2,3,4,5-tetrahydrodipicolinate + NADH + H+ (R04198, EC 1.17.1.8). Catalysed by 4-hydroxy-tetrahydrodipicolinate reductase: DCE93_05585. Alternatively: 2,3,4,5-Tetrahydrodipicolinate + NADP+ + H2O <=> (2S,4S)-4-Hydroxy-2,3,4,5-tetrahydrodipicolinate + NADPH + H+ (R04199, EC 1.17.1.8). Catalysed by 4-hydroxy-tetrahydrodipicolinate reductase: DCE93_05585.
(5) 2,3,4,5-Tetrahydrodipicolinate <=> N-Succinyl-2-L-amino-6-oxoheptanedioate. Succinyl-CoA + 2,3,4,5-Tetrahydrodipicolinate + H2O <=> CoA + N-Succinyl-2-L-amino-6-oxoheptanedioate (R04365, EC 2.3.1.117). Catalysed by 2,3,4,5-tetrahydropyridine-2,6-dicarboxylate N-succinyltransferase: dapD (DCE93_04160).
(6) N-Succinyl-2-L-amino-6-oxoheptanedioate <=> N-Succinyl-LL-2,6-diaminoheptanedioate. N-Succinyl-LL-2,6-diaminoheptanedioate + 2-Oxoglutarate <=> N-Succinyl-2-L-amino-6-oxoheptanedioate + L-Glutamate (R04475, EC 2.6.1.17). Catalysed by acetylornithine/N-succinyldiaminopimelate aminotransferase: DCE93_05895; N-succinyldiaminopimelate aminotransferase: DCE93_04405.
(7) N-Succinyl-LL-2,6-diaminoheptanedioate <=> LL-2,6-Diaminoheptanedioate. N-Succinyl-LL-2,6-diaminoheptanedioate + H2O <=> Succinate + LL-2,6-Diaminoheptanedioate (R02734, EC 3.5.1.18). Catalysed by succinyl-diaminopimelate desuccinylase: DCE93_04165.
(8) LL-2,6-Diaminoheptanedioate <=> meso-2,6-Diaminoheptanedioate (R02735, EC 5.1.1.7). Catalysed by diaminopimelate epimerase: DCE93_05715.
(9) meso-2,6-Diaminoheptanedioate <=> L-Lysine. meso-2,6-Diaminoheptanedioate <=> L-Lysine + CO2 (R00451, EC 4.1.1.20). Catalysed by diaminopimelate decarboxylase: lysA (DCE93_02685), lysA (DCE93_04735), DCE93_12115.

[Riboflavin biosynthesis, plants and bacteria, GTP => riboflavin/FMN/FAD (module M00125, complete in this genome)]
(1) GTP <=> 2,5-Diamino-6-(5-phospho-D-ribosylamino)pyrimidin-4(3H)-one. GTP + 4 H2O <=> Formate + 2,5-Diamino-6-(5-phospho-D-ribosylamino)pyrimidin-4(3H)-one + 2 Orthophosphate (R00425, EC 3.5.4.25). Catalysed by 3,4-dihydroxy 2-butanone 4-phosphate synthase / GTP cyclohydrolase II: DCE93_10055.
(2) 2,5-Diamino-6-(5-phospho-D-ribosylamino)pyrimidin-4(3H)-one <=> 5-Amino-6-(5'-phosphoribosylamino)uracil. 2,5-Diamino-6-(5-phospho-D-ribosylamino)pyrimidin-4(3H)-one + H2O <=> 5-Amino-6-(5'-phosphoribosylamino)uracil + Ammonia (R03459, EC 3.5.4.26). Catalysed by diaminohydroxyphosphoribosylaminopyrimidine deaminase / 5-amino-6-(5-phosphoribosylamino)uracil reductase: ribD (DCE93_10045).
(3) 5-Amino-6-(5'-phosphoribosylamino)uracil <=> 5-Amino-6-(5'-phospho-D-ribitylamino)uracil. 5-Amino-6-(5'-phospho-D-ribitylamino)uracil + NADP+ <=> 5-Amino-6-(5'-phosphoribosylamino)uracil + NADPH + H+ (R03458, EC 1.1.1.193). Catalysed by diaminohydroxyphosphoribosylaminopyrimidine deaminase / 5-amino-6-(5-phosphoribosylamino)uracil reductase: ribD.
(4) 5-Amino-6-(5'-phospho-D-ribitylamino)uracil <=> 5-Amino-6-(1-D-ribitylamino)uracil. 5-Amino-6-(5'-phospho-D-ribitylamino)uracil + H2O <=> 5-Amino-6-(1-D-ribitylamino)uracil + Orthophosphate (R07280, EC 3.1.3.104). Catalysed by 5-amino-6-(5-phospho-D-ribitylamino)uracil phosphatase: DCE93_01190.
(5) New starting compound: D-Ribulose 5-phosphate <=> L-3,4-Dihydroxybutan-2-one 4-phosphate. D-Ribulose 5-phosphate <=> L-3,4-Dihydroxybutan-2-one 4-phosphate + Formate (R07281, EC 4.1.99.12). Catalysed by 3,4-dihydroxy 2-butanone 4-phosphate synthase / GTP cyclohydrolase II: DCE93_10055.
(6) 5-Amino-6-(1-D-ribitylamino)uracil + L-3,4-Dihydroxybutan-2-one 4-phosphate <=> 6,7-Dimethyl-8-(D-ribityl)lumazine. 5-Amino-6-(1-D-ribitylamino)uracil + L-3,4-Dihydroxybutan-2-one 4-phosphate <=> 6,7-Dimethyl-8-(D-ribityl)lumazine + 2 H2O + Orthophosphate (R04457, EC 2.5.1.78). Catalysed by 6,7-dimethyl-8-ribityllumazine synthase: DCE93_10060.
(7) 6,7-Dimethyl-8-(D-ribityl)lumazine <=> Riboflavin. 2 6,7-Dimethyl-8-(D-ribityl)lumazine <=> Riboflavin + 5-Amino-6-(1-D-ribitylamino)uracil (R00066, EC 2.5.1.9). Catalysed by riboflavin synthase: DCE93_10050.
(8) Riboflavin <=> FMN. ATP + Riboflavin <=> ADP + FMN (R00549, EC 2.7.1.26). Catalysed by riboflavin kinase / FMN adenylyltransferase: DCE93_05185.
(9) FMN <=> FAD. ATP + FMN <=> Diphosphate + FAD (R00161, EC 2.7.7.2). Catalysed by riboflavin kinase / FMN adenylyltransferase: DCE93_05185.

[Gluconeogenesis, oxaloacetate => fructose-6P (module M00003, complete in this genome)]
(1) Oxaloacetate <=> Phosphoenolpyruvate. GTP + Oxaloacetate <=> GDP + Phosphoenolpyruvate + CO2 (R00431, EC 4.1.1.32). Catalysed by phosphoenolpyruvate carboxykinase (GTP): DCE93_10155. Alternatively: ITP + Oxaloacetate <=> IDP + Phosphoenolpyruvate + CO2 (R00726, EC 4.1.1.32). Catalysed by phosphoenolpyruvate carboxykinase (GTP): DCE93_10155.
(2) Phosphoenolpyruvate <=> 2-Phospho-D-glycerate. Reaction R00658 (DCE93_03725), as in step 9 of module M00001.
(3) 2-Phospho-D-glycerate <=> 3-Phospho-D-glycerate. Reaction R01518 (DCE93_10830), as in step 8 of module M00001.
(4) 3-Phospho-D-glycerate <=> 3-Phospho-D-glyceroyl phosphate. Reaction R01512 (pgk), as in step 7 of module M00001.
(5) 3-Phospho-D-glyceroyl phosphate <=> D-Glyceraldehyde 3-phosphate. Reaction R01061 (gap, DCE93_10185), as in step 6 of module M00001.
(6) D-Glyceraldehyde 3-phosphate <=> Glycerone phosphate. Reaction R01015 (DCE93_07920), as in step 5 of module M00001.
(7) Glycerone phosphate + D-Glyceraldehyde 3-phosphate <=> D-Fructose 1,6-bisphosphate. Reaction R01068 (DCE93_03895), as in step 4 of module M00001.
(8) D-Fructose 1,6-bisphosphate <=> D-Fructose 6-phosphate. D-Fructose 1,6-bisphosphate + H2O <=> D-Fructose 6-phosphate + Orthophosphate (R00762, EC 3.1.3.11). Catalysed by fructose-1,6-bisphosphatase II: glpX (DCE93_03900), glpX (DCE93_03905).

[Methionine biosynthesis, aspartate => homoserine => methionine (module M00017, complete in this genome)]
(1) L-Aspartate <=> 4-Phospho-L-aspartate. Reaction R00480 (DCE93_10520), as in step 1 of module M00016.
(2) 4-Phospho-L-aspartate <=> L-Aspartate 4-semialdehyde. Reaction R02291 (DCE93_10515), as in step 2 of module M00016.
(3) L-Aspartate 4-semialdehyde <=> L-Homoserine. L-Homoserine + NAD+ <=> L-Aspartate 4-semialdehyde + NADH + H+ (R01773, EC 1.1.1.3). Catalysed by homoserine dehydrogenase: DCE93_04740. Alternatively: L-Homoserine + NADP+ <=> L-Aspartate 4-semialdehyde + NADPH + H+ (R01775, EC 1.1.1.3). Catalysed by homoserine dehydrogenase: DCE93_04740.
(4) L-Homoserine <=> O-Succinyl-L-homoserine. Succinyl-CoA + L-Homoserine <=> CoA + O-Succinyl-L-homoserine (R01777, EC 2.3.1.46). Catalysed by homoserine O-acetyltransferase/O-succinyltransferase: DCE93_04605.
(5) O-Succinyl-L-homoserine <=> L-Cystathionine. O-Succinyl-L-homoserine + L-Cysteine <=> L-Cystathionine + Succinate (R03260, EC 2.5.1.48). Catalysed by cystathionine gamma-synthase: DCE93_02345.
(6) From the product of step 3: L-Homoserine <=> O-Phospho-L-homoserine. ATP + L-Homoserine <=> ADP + O-Phospho-L-homoserine (R01771, EC 2.7.1.39). Catalysed by homoserine kinase: DCE93_04750.
(7) O-Phospho-L-homoserine <=> L-Cystathionine. Reaction R13363.
(8) L-Cystathionine <=> L-Homocysteine. L-Cystathionine + H2O <=> L-Homocysteine + Ammonia + Pyruvate (R01286, EC 4.4.1.13). Catalysed by cysteine-S-conjugate beta-lyase: DCE93_11285.
(9) L-Homocysteine <=> L-Methionine. 5-Methyltetrahydropteroyltri-L-glutamate + L-Homocysteine <=> Tetrahydropteroyltri-L-glutamate + L-Methionine (R04405, EC 2.1.1.14). Catalysed by 5-methyltetrahydropteroyltriglutamate--homocysteine methyltransferase: DCE93_05735.

[C5 isoprenoid biosynthesis, non-mevalonate pathway (module M00096, complete in this genome)]
(1) D-Glyceraldehyde 3-phosphate + Pyruvate <=> 1-Deoxy-D-xylulose 5-phosphate. Pyruvate + D-Glyceraldehyde 3-phosphate <=> 1-Deoxy-D-xylulose 5-phosphate + CO2 (R05636, EC 2.2.1.7). Catalysed by 1-deoxy-D-xylulose-5-phosphate synthase: dxs (DCE93_08400).
(2) 1-Deoxy-D-xylulose 5-phosphate <=> 2-C-Methyl-D-erythritol 4-phosphate. 2-C-Methyl-D-erythritol 4-phosphate + NADP+ <=> 1-Deoxy-D-xylulose 5-phosphate + NADPH + H+ (R05688, EC 1.1.1.267). Catalysed by 1-deoxy-D-xylulose-5-phosphate reductoisomerase: DCE93_04995.
(3) 2-C-Methyl-D-erythritol 4-phosphate <=> 4-(Cytidine 5'-diphospho)-2-C-methyl-D-erythritol. 2-C-Methyl-D-erythritol 4-phosphate + CTP <=> 4-(Cytidine 5'-diphospho)-2-C-methyl-D-erythritol + Diphosphate (R05633, EC 2.7.7.60). Catalysed by 2-C-methyl-D-erythritol 4-phosphate cytidylyltransferase / 2-C-methyl-D-erythritol 2,4-cyclodiphosphate synthase: DCE93_10800.
(4) 4-(Cytidine 5'-diphospho)-2-C-methyl-D-erythritol <=> 2-Phospho-4-(cytidine 5'-diphospho)-2-C-methyl-D-erythritol. 4-(Cytidine 5'-diphospho)-2-C-methyl-D-erythritol + ATP <=> 2-Phospho-4-(cytidine 5'-diphospho)-2-C-methyl-D-erythritol + ADP (R05634, EC 2.7.1.148). Catalysed by 4-diphosphocytidyl-2-C-methyl-D-erythritol kinase: DCE93_03605.
(5) 2-Phospho-4-(cytidine 5'-diphospho)-2-C-methyl-D-erythritol <=> 2-C-Methyl-D-erythritol 2,4-cyclodiphosphate. 2-Phospho-4-(cytidine 5'-diphospho)-2-C-methyl-D-erythritol <=> 2-C-Methyl-D-erythritol 2,4-cyclodiphosphate + CMP (R05637, EC 4.6.1.12). Catalysed by 2-C-methyl-D-erythritol 4-phosphate cytidylyltransferase / 2-C-methyl-D-erythritol 2,4-cyclodiphosphate synthase: DCE93_10800.
(6) 2-C-Methyl-D-erythritol 2,4-cyclodiphosphate <=> 1-Hydroxy-2-methyl-2-butenyl 4-diphosphate. 2-C-Methyl-D-erythritol 2,4-cyclodiphosphate + 2 Reduced ferredoxin <=> 1-Hydroxy-2-methyl-2-butenyl 4-diphosphate + H2O + 2 Oxidized ferredoxin (R08689, EC 1.17.7.1). Catalysed by (E)-4-hydroxy-3-methylbut-2-enyl-diphosphate synthase: DCE93_05105. Alternatively: 1-Hydroxy-2-methyl-2-butenyl 4-diphosphate + H2O + Oxidized flavodoxin <=> 2-C-Methyl-D-erythritol 2,4-cyclodiphosphate + Reduced flavodoxin (R10859, EC 1.17.7.3). Catalysed by (E)-4-hydroxy-3-methylbut-2-enyl-diphosphate synthase: DCE93_05105.
(7) 1-Hydroxy-2-methyl-2-butenyl 4-diphosphate <=> Isopentenyl diphosphate. 1-Hydroxy-2-methyl-2-butenyl 4-diphosphate + 2 Reduced ferredoxin + 2 H+ <=> Isopentenyl diphosphate + 2 Oxidized ferredoxin + H2O (R05884, EC 1.17.7.4). Catalysed by 4-hydroxy-3-methylbut-2-en-1-yl diphosphate reductase: DCE93_03885.
(8) Isopentenyl diphosphate <=> Dimethylallyl diphosphate (R01123, EC 5.3.3.2). Catalysed by isopentenyl-diphosphate Delta-isomerase: DCE93_00685.

[Deoxyribonucleotide biosynthesis, ADP/GDP/CDP/UDP => dATP/dGTP/dCTP/dUTP (module M00053, complete in this genome)]
(1) ADP <=> dADP. dADP + Thioredoxin disulfide + H2O <=> Thioredoxin + ADP (R02017, EC 1.17.4.1). Catalysed by ribonucleoside-diphosphate reductase alpha chain: DCE93_02425; ribonucleoside-diphosphate reductase beta chain: nrdF (DCE93_02430).
(2) dADP <=> dATP. ATP + dADP <=> ADP + dATP (R01137, EC 2.7.4.6). Catalysed by nucleoside-diphosphate kinase: DCE93_07790.
(3) New starting compound: GDP <=> dGDP. dGDP + Thioredoxin disulfide + H2O <=> GDP + Thioredoxin (R02019, EC 1.17.4.1). Catalysed by ribonucleoside-diphosphate reductase alpha chain: DCE93_02425; ribonucleoside-diphosphate reductase beta chain: nrdF.
(4) dGDP <=> dGTP. ATP + dGDP <=> ADP + dGTP (R01857, EC 2.7.4.6). Catalysed by nucleoside-diphosphate kinase: DCE93_07790.
(5) New starting compound: CDP <=> dCDP. dCDP + Thioredoxin disulfide + H2O <=> Thioredoxin + CDP (R02024, EC 1.17.4.1). Catalysed by ribonucleoside-diphosphate reductase alpha chain: DCE93_02425; ribonucleoside-diphosphate reductase beta chain: nrdF.
(6) dCDP <=> dCTP. ATP + dCDP <=> ADP + dCTP (R02326, EC 2.7.4.6). Catalysed by nucleoside-diphosphate kinase: DCE93_07790.
(7) New starting compound: UDP <=> dUDP. dUDP + Thioredoxin disulfide + H2O <=> Thioredoxin + UDP (R02018, EC 1.17.4.1). Catalysed by ribonucleoside-diphosphate reductase alpha chain: DCE93_02425; ribonucleoside-diphosphate reductase beta chain: nrdF.
(8) dUDP <=> dUTP. ATP + dUDP <=> ADP + dUTP (R02331, EC 2.7.4.6). Catalysed by nucleoside-diphosphate kinase: DCE93_07790.

[Methylcitrate cycle (module M00982, complete in this genome)]
(1) Oxaloacetate + Propanoyl-CoA <=> 2-Methylcitrate. 2-Methylcitrate + CoA <=> Propanoyl-CoA + Oxaloacetate + H2O (R00931, EC 2.3.3.5). Catalysed by 2-methylcitrate synthase: DCE93_00810.
(2) 2-Methylcitrate <=> 2-Methyl-trans-aconitate. Reaction R11263.
(3) 2-Methyl-trans-aconitate <=> (Z)-But-2-ene-1,2,3-tricarboxylate. Reaction R11264.
- Alternative to steps 2-3: 2-Methylcitrate <=> (Z)-But-2-ene-1,2,3-tricarboxylate. 2-Methylcitrate <=> (Z)-But-2-ene-1,2,3-tricarboxylate + H2O (R04424, EC 4.2.1.79). Catalysed by 2-methylcitrate dehydratase: DCE93_00800.
(4) (Z)-But-2-ene-1,2,3-tricarboxylate <=> (2S,3R)-3-Hydroxybutane-1,2,3-tricarboxylate. (2S,3R)-3-Hydroxybutane-1,2,3-tricarboxylate <=> (Z)-But-2-ene-1,2,3-tricarboxylate + H2O (R04425, EC 4.2.1.99). Catalysed by aconitate hydratase A / 2-methylisocitrate dehydratase: acnA.
(5) (2S,3R)-3-Hydroxybutane-1,2,3-tricarboxylate <=> Succinate. (2S,3R)-3-Hydroxybutane-1,2,3-tricarboxylate <=> Pyruvate + Succinate (R00409, EC 4.1.3.30). Catalysed by isocitrate/methylisocitrate lyase: DCE93_02150; methylisocitrate lyase: prpB (DCE93_00805).
(6) Succinate <=> Fumarate. Reaction R02164 (DCE93_02480, DCE93_09990, DCE93_09995, sdhC, DCE93_09985), as in step 8 of module M00009.
(7) Fumarate <=> (S)-Malate. Reaction R01082 (aspA), as in step 9 of module M00009.
(8) (S)-Malate <=> Oxaloacetate. Reaction R00342 (DCE93_12210), as in step 10 of module M00009. Alternatively: Reaction R00361 (DCE93_10405), as in step 10 of module M00009.

[Shikimate pathway, phosphoenolpyruvate + erythrose-4P => chorismate (module M00022, complete in this genome)]
(1) Phosphoenolpyruvate + D-Erythrose 4-phosphate <=> 2-Dehydro-3-deoxy-D-arabino-heptonate 7-phosphate. Phosphoenolpyruvate + D-Erythrose 4-phosphate + H2O <=> 2-Dehydro-3-deoxy-D-arabino-heptonate 7-phosphate + Orthophosphate (R01826, EC 2.5.1.54). Catalysed by 3-deoxy-7-phosphoheptulonate synthase: DCE93_06310.
(2) 2-Dehydro-3-deoxy-D-arabino-heptonate 7-phosphate <=> 3-Dehydroquinate. 2-Dehydro-3-deoxy-D-arabino-heptonate 7-phosphate <=> 3-Dehydroquinate + Orthophosphate (R03083, EC 4.2.3.4). Catalysed by 3-dehydroquinate synthase: DCE93_08170.
(3) 3-Dehydroquinate <=> 3-Dehydroshikimate. 3-Dehydroquinate <=> 3-Dehydroshikimate + H2O (R03084, EC 4.2.1.10). Catalysed by 3-dehydroquinate dehydratase II: aroQ (DCE93_08160).
